Methylglyoxal Metabolism in Bordetella hinzii F582
Subsystem of EMBL GEMs Bordetella hinzii F582, a genome-scale metabolic model of Bordetella hinzii F582. It holds 6 reactions and 9 genes.
The model file names no subsystems; reactions are grouped by the subsystem or pathway that their identifiers have in BiGG, VMH, KEGG or MetaCyc, so a group may be only a fragment of its pathway.

1. Methylglyoxal synthase, EC 4.2.3.3
   Dihydroxyacetone phosphate => Methylglyoxal + Phosphate  (cytosol)
   Genes: EL326_RS09495 [WP_029578789_1] or WP_029580538.1 (can also be spontaneous)

2. Aldose reductase (methylglyoxal), EC 1.1.1.-
   H+ + Methylglyoxal + NADPH => Acetol + NADP+  (cytosol)
   Genes: EL326_RS06815 [WP_029579553_1] or WP_029579554.1 or dkgB [WP_029580639_1]

3. D-Lactaldehyde:NAD+ 1-oxidoreductase, EC 1.1.1.79
   H+ + Methylglyoxal + NADH => D-Lactaldehyde + NAD+  (cytosol)
   Genes: EL326_RS19865 [WP_029578275_1]

4. Lacaldehyde reductase (R-propane-1,2-diol forming), EC 1.1.1.77
   H+ + D-Lactaldehyde + NADH <=> (R)-Propane-1,2-diol + NAD+  (cytosol)

5. Lactoylglutathione lyase, EC 4.4.1.5
   Reduced glutathione + Methylglyoxal => (R)-S-Lactoylglutathione  (cytosol)
   Genes: gloA [WP_029581550_1]

6. Hydroxyacylglutathione hydrolase, EC 3.1.2.6
   H2O + (R)-S-Lactoylglutathione => Reduced glutathione + H+ + D-Lactate  (cytosol)
   Genes: WP_029579818.1 or gloB [WP_029580254_1]

Genes: EL326_RS06815, WP_029579554.1, dkgB, WP_029579818.1, gloB, EL326_RS19865, gloA, EL326_RS09495, WP_029580538.1